Path2Models BMID000000141918: Reactions with no subsystem (part 4 of 5)
Organism: Corynebacterium jeikeium (strain K411)
635 reactions and 330 genes.

482. MNXR37110_i, EC 6.3.2.17
   ATP + an N10-formyl-tetrahydrofolate + L-glutamate <-> ADP + an N10-formyl-tetrahydrofolate + phosphate  (intracellular)
   Genes: MetaCyc_GJ8V_576_MONOMER

483. MNXR22734_i, EC 6.3.4.3
   ADP + an N10-formyl-tetrahydrofolate + phosphate <-> a tetrahydrofolate-glutamate + ATP + formate  (intracellular)
   Genes: MetaCyc_GJ8V_914_MONOMER

484. glycinamide ribonucleotide transformylase (MNXR2552_i), EC 2.1.2.-
   H(+) + N(2)-formyl-N(1)-(5-phospho-D-ribosyl)glycinamide(2-) + ADP + phosphate <-> ATP + formate + N(1)-(5-phospho-D-ribosyl)glycinamide(1-)  (intracellular)
   Genes: MetaCyc_GJ8V_245_MONOMER

485. Formyl-L-methionyl peptide amidohydrolase (MNXR7342_i), EC 3.5.1.88
   H2O + formyl-L-methionyl peptide <-> H(+) + formate + methionyl peptide  (intracellular)
   Genes: MetaCyc_GJ8V_267_MONOMER or MetaCyc_GJ8V_1049_MONOMER

486. GTP 7,8-8,9-dihydrolase (MNXR2834_i), EC 3.5.4.16
   H2O + GTP <-> H(+) + formate + 7,8-dihydroneopterin 3'-triphosphate(4-)  (intracellular)
   Genes: MetaCyc_GJ8V_285_MONOMER

487. MNXR37108_i, EC 6.3.2.17
   a tetrahydrofolate-glutamate + ATP + L-glutamate <-> a tetrahydrofolate-glutamate + ADP + phosphate  (intracellular)
   Genes: MetaCyc_GJ8V_576_MONOMER

488. MNXR22733_i, EC 3.5.4.9
   5,10-methenyl-tetrahydropteroyl-[γ-Glu](n) + H2O <-> an N10-formyl-tetrahydrofolate  (intracellular)
   Genes: MetaCyc_GJ8V_1746_MONOMER

489. MNXR22800_i
   2 a biotinylated [BCCP monomer] <-> a biotinylated [BCCP dimer]  (intracellular)

490. MNXR23192_i
   H(+) + HSO(3)(-) <-> HSO(3)(-)  (intracellular)

491. MNXR23095_i
   glutathione + intracellular S0 <-> S-sulfanylglutathionate(1-)  (intracellular)

492. MNXR62024_i, EC 1.3.8.-
   H(+) + isobutyryl-CoA + FAD <-> H(+) + FADH2 + methylacrylyl-CoA  (intracellular)
   Genes: MetaCyc_GJ8V_1597_MONOMER

493. MNXR62029_i, EC 4.2.1.17
   H2O + methylacrylyl-CoA <-> 3-hydroxy-2-methylpropanoyl-CoA(4-)  (intracellular)
   Genes: MetaCyc_GJ8V_408_MONOMER or MetaCyc_GJ8V_447_MONOMER or MetaCyc_GJ8V_1509_MONOMER or MetaCyc_GJ8V_1551_MONOMER or MetaCyc_GJ8V_2073_MONOMER

494. 3-Hydroxy-2-methylpropanoyl-CoA hydrolase (MNXR5724_i), EC 3.1.2.4
   H(+) + CoA + 3-hydroxy-2-isobutyrate <-> 3-hydroxy-2-methylpropanoyl-CoA(4-) + H2O  (intracellular)
   Genes: MetaCyc_GJ8V_1551_MONOMER

495. MNXR24137_i, EC 3.2.2.27
   uracil + an AP(apurinic or apyrimidinic) site created by glycosylic bond cleavage <-> a DNA with uracil  (intracellular)
   Genes: MetaCyc_GJ8V_1256_MONOMER

496. 2'-Deoxyribonucleoside diphosphate:oxidized-thioredoxin 2'-oxidoreductase (MNXR7457_i), EC 1.17.4.1
   thioredoxin + ribonucleoside diphosphate <-> thioredoxin disulfide + H2O + 2'-deoxyribonucleoside diphosphate  (intracellular)
   Genes: MetaCyc_GJ8V_231_MONOMER or MetaCyc_GJ8V_497_MONOMER or MetaCyc_GJ8V_499_MONOMER

497. MNXR61474_i, EC 1.8.4.12
   thioredoxin + a protein-L-methionine-(R)-S-oxide <-> thioredoxin disulfide + H2O + L-methionine zwitterion  (intracellular)
   Genes: MetaCyc_GJ8V_1114_MONOMER

498. MNXR61744_i, EC 3.4.11.18
   H2O + a protein with N-terminal methionine <-> L-methionine zwitterion + a peptide  (intracellular)
   Genes: MetaCyc_GJ8V_1201_MONOMER or MetaCyc_GJ8V_1813_MONOMER

499. MNXR63596_i, EC 1.8.4.11
   thioredoxin + a protein-L-methionine-(S)-S-oxide <-> thioredoxin disulfide + H2O + L-methionine zwitterion  (intracellular)
   Genes: MetaCyc_GJ8V_1114_MONOMER or MetaCyc_GJ8V_116_MONOMER

500. MNXR61756_i, EC 3.4.14.2, 3.4.14.4, 3.4.15.1, 3.4.15.4, 3.4.15.5
   H2O + oligopeptide <-> a peptide + dipeptide  (intracellular)
   Genes: MetaCyc_GJ8V_619_MONOMER

501. MNXR61742_i, EC 3.4.11.15, 3.4.11.20, 3.4.11.21, 3.4.11.3, 3.4.11.6, 3.4.18.1, 3.4.21.-, 3.4.21.1, 3.4.21.10, 3.4.21.100, 3.4.21.102, 3.4.21.103, 3.4.21.106, 3.4.21.107, 3.4.21.108, 3.4.21.109, 3.4.21.112, 3.4.21.117, 3.4.21.118, 3.4.21.12, 3.4.21.19, 3.4.21.2, 3.4.21.20, 3.4.21.25, 3.4.21.26, 3.4.21.3, 3.4.21.34, 3.4.21.35, 3.4.21.36, 3.4.21.37, 3.4.21.39, 3.4.21.4, 3.4.21.48, 3.4.21.49, 3.4.21.50, 3.4.21.53, 3.4.21.57, 3.4.21.59, 3.4.21.61, 3.4.21.62, 3.4.21.63, 3.4.21.64, 3.4.21.65, 3.4.21.66, 3.4.21.67, 3.4.21.70, 3.4.21.71, 3.4.21.76, 3.4.21.78, 3.4.21.79, 3.4.21.80, 3.4.21.81, 3.4.21.82, 3.4.21.90, 3.4.21.91, 3.4.21.92, 3.4.21.93, 3.4.21.94, 3.4.21.96, 3.4.21.97, 3.4.21.99, 3.4.22.1, 3.4.22.10, 3.4.22.15, 3.4.22.16, 3.4.22.2, 3.4.22.25, 3.4.22.27, 3.4.22.3, 3.4.22.30, 3.4.22.31, 3.4.22.32, 3.4.22.33, 3.4.22.34, 3.4.22.35, 3.4.22.37, 3.4.22.38, 3.4.22.39, 3.4.22.41, 3.4.22.42, 3.4.22.43, 3.4.22.44, 3.4.22.46, 3.4.22.47, 3.4.22.48, 3.4.22.50, 3.4.22.51, 3.4.22.52, 3.4.22.6, 3.4.22.67, 3.4.22.7, 3.4.22.8, 3.4.23.1, 3.4.23.12, 3.4.23.16, 3.4.23.18, 3.4.23.19, 3.4.23.2, 3.4.23.20, 3.4.23.21, 3.4.23.22, 3.4.23.23, 3.4.23.24, 3.4.23.25, 3.4.23.26, 3.4.23.28, 3.4.23.29, 3.4.23.3, 3.4.23.30, 3.4.23.31, 3.4.23.32, 3.4.23.34, 3.4.23.40, 3.4.23.41, 3.4.23.42, 3.4.23.44, 3.4.23.47, 3.4.23.49, 3.4.23.5, 3.4.24.1, 3.4.24.11, 3.4.24.12, 3.4.24.15, 3.4.24.17, 3.4.24.18, 3.4.24.20, 3.4.24.21, 3.4.24.22, 3.4.24.23, 3.4.24.24, 3.4.24.25, 3.4.24.26, 3.4.24.27, 3.4.24.28, 3.4.24.29, 3.4.24.30, 3.4.24.31, 3.4.24.33, 3.4.24.34, 3.4.24.35, 3.4.24.36, 3.4.24.37, 3.4.24.38, 3.4.24.39, 3.4.24.40, 3.4.24.41, 3.4.24.42, 3.4.24.43, 3.4.24.44, 3.4.24.45, 3.4.24.46, 3.4.24.47, 3.4.24.48, 3.4.24.49, 3.4.24.50, 3.4.24.51, 3.4.24.52, 3.4.24.53, 3.4.24.54, 3.4.24.6, 3.4.24.60, 3.4.24.61, 3.4.24.62, 3.4.24.63, 3.4.24.65, 3.4.24.66, 3.4.24.67, 3.4.24.69, 3.4.24.72, 3.4.24.73, 3.4.24.74, 3.4.24.78, 3.4.24.81, 3.4.24.83, 3.4.24.85, 3.4.25.1, 5.3.4.1
   protein polypeptide chain <-> a peptide  (intracellular)
   Genes: MetaCyc_GJ8V_84_MONOMER or MetaCyc_GJ8V_305_MONOMER or MetaCyc_GJ8V_1578_MONOMER or MetaCyc_GJ8V_2022_MONOMER or MetaCyc_GJ8V_569_MONOMER or MetaCyc_GJ8V_570_MONOMER

502. MNXR61806_i, EC 3.4.24.32, 3.5.1.28
   H2O + peptidoglycan <-> N-acetylmuramate + a peptide  (intracellular)
   Genes: MetaCyc_GJ8V_2156_MONOMER

503. MNXR61809_i, EC 3.4.24.57
   H2O + a O-sialoglycoprotein <-> a peptide  (intracellular)
   Genes: MetaCyc_GJ8V_1780_MONOMER

504. MNXR61739_i, EC 3.4.11.1, 3.4.11.14, 3.4.11.16, 3.4.11.9, 3.4.16.5, 3.4.17.1, 3.4.17.18, 3.4.17.19
   H2O + a peptide <-> an L-amino acid + a peptide  (intracellular)
   Genes: MetaCyc_GJ8V_738_MONOMER or MetaCyc_GJ8V_1433_MONOMER

505. citrate hydroxymutase (MNXR30608_i), EC 4.2.1.3
   isocitrate(3-) <-> citrate  (intracellular)
   Genes: jk0969

506. 3-isopropylmalate dehydratase (MNXR6217_i), EC 4.2.1.33
   (2S)-2-isopropylmalate(2-) <-> (2R,3S)-3-isopropylmalate(2-)  (intracellular)
   Genes: jk1221 or jk1220 or MetaCyc_GJ8V_1262_MONOMER or MetaCyc_GJ8V_1263_MONOMER

507. RXN-14006
   S-methyl-5-thio-D-ribulose 1-phosphate(2-) <-> 1-methylthio-xylulose 5-phosphate: C6H11O7PS  (intracellular)

508. MNXR63669_i, EC 2.4.1.25
   limit dextrin <-> a limit dextrin with short branches  (intracellular)
   Genes: MetaCyc_GJ8V_621_MONOMER

509. MNXR19762_i, EC 3.2.1.33
   beta-D-glucose + a debranched limit dextrin <-> a limit dextrin with short branches + H2O  (intracellular)

510. MNXR20037_i, EC 5.3.3.14
   a cis-Δ3-decenoyl-[acp] <-> a trans-Δ2-decenoyl-[acp]  (intracellular)

511. MNXR24139_i, EC 3.2.2.23
   an AP(apurinic or apyrimidinic) site created by glycosylic bond cleavage <-> a damaged DNA (purine or pyrimidine)  (intracellular)
   Genes: MetaCyc_GJ8V_1247_MONOMER

512. MNXR19906_i, EC 3.4.21.88
   cleaved repressor LexA <-> repressor LexA  (intracellular)
   Genes: MetaCyc_GJ8V_1148_MONOMER

513. MNXR37344_i, EC 3.1.3.25
   H2O + myo-inositol monophosphate <-> myo-inositol + phosphate  (intracellular)
   Genes: MetaCyc_GJ8V_821_MONOMER or MetaCyc_GJ8V_1127_MONOMER

514. MNXR58022_i, EC 3.1.3.25
   H2O + 1D-myo-inositol 6-phosphate(2-) <-> myo-inositol + phosphate  (intracellular)

515. MNXR62244_i, EC 3.1.3.25
   myo-inositol + phosphate <-> 1D-myo-inositol (5)-monophosphate + H2O  (intracellular)

516. MNXR63326_i
   H2O + 1D-myo-inositol (2) monophosphate <-> myo-inositol + phosphate  (intracellular)

517. MNXR20822_i, EC 2.3.1.-
   a (R)-3-hydroxycerotoyl-[acp] <-> a trans-hexacos-2-enoyl-[acp] + H2O  (intracellular)

518. MNXR19655_i, EC 3.1.22.4
   DNA combined with exogenous DNA to form a recombinational junction <-> resolution of recombinational junction formation of two intact strands  (intracellular)
   Genes: MetaCyc_GJ8V_1089_MONOMER or MetaCyc_GJ8V_1091_MONOMER

519. MNXR55552_i, EC 2.7.6.5
   H(+) + guanosine 3',5'-bis(diphosphate) + AMP <-> ATP + GDP(2-)  (intracellular)
   Genes: MetaCyc_GJ8V_1083_MONOMER

520. MNXR61575_i, EC 2.4.1.36
   H(+) + alpha-D-glucose 6-phosphate(2-) + GDP-D-glucose <-> H(+) + GDP(2-) + alpha,alpha-trehalose 6-phosphate(2-)  (intracellular)

521. MNXR63988_i, EC 1.17.4.-
   H2O + dGDP + an oxidized NrdH glutaredoxin-like protein <-> GDP(2-) + a reduced NrdH glutaredoxin-like protein  (intracellular)

522. MNXR63987_i, EC 1.17.4.-
   H2O + dADP + an oxidized NrdH glutaredoxin-like protein <-> ADP + a reduced NrdH glutaredoxin-like protein  (intracellular)

523. MNXR62119_i, EC 1.17.4.-
   CDP + an oxidized NrdH glutaredoxin-like protein <-> H2O + dCDP + a reduced NrdH glutaredoxin-like protein  (intracellular)

524. MNXR63986_i, EC 1.17.4.-
   UDP + a reduced NrdH glutaredoxin-like protein <-> H2O + dUDP + an oxidized NrdH glutaredoxin-like protein  (intracellular)

525. MNXR22870_i, EC 2.4.1.-
   H(+) + alpha,alpha-trehalose 6-phosphate(2-) + ADP <-> alpha-D-glucose 6-phosphate(2-) + ADP-D-glucose  (intracellular)

526. MNXR49336_i, EC 5.2.1.8
   peptidylproline (ω = 180) <-> peptidylproline (ω = 0)  (intracellular)
   Genes: MetaCyc_GJ8V_35_MONOMER or MetaCyc_GJ8V_443_MONOMER or MetaCyc_GJ8V_1082_MONOMER

527. MNXR63871_i
   ADP + single-stranded DNA + phosphate <-> a supercoiled duplex DNA + ATP  (intracellular)
   Genes: MetaCyc_GJ8V_64_MONOMER or MetaCyc_GJ8V_66_MONOMER or MetaCyc_GJ8V_425_MONOMER or MetaCyc_GJ8V_429_MONOMER or MetaCyc_GJ8V_462_MONOMER or MetaCyc_GJ8V_480_MONOMER or MetaCyc_GJ8V_510_MONOMER or MetaCyc_GJ8V_859_MONOMER or MetaCyc_GJ8V_974_MONOMER or MetaCyc_GJ8V_1143_MONOMER or MetaCyc_GJ8V_1254_MONOMER or MetaCyc_GJ8V_1612_MONOMER or MetaCyc_GJ8V_1658_MONOMER or MetaCyc_GJ8V_1660_MONOMER or MetaCyc_GJ8V_1661_MONOMER or MetaCyc_GJ8V_2010_MONOMER or MetaCyc_GJ8V_2123_MONOMER

528. MNXR2316_i, EC 6.3.3.2
   (6R)-5,10-methenyltetrahydrofolate + ADP + phosphate <-> (6S)-5-formyltetrahydrofolate(2-) + ATP  (intracellular)

529. MNXR24228_i, EC 3.5.1.28
   GlcNAc-1,6-anhMurNAc-L-Ala-γ-D-Glu-DAP-D-Ala + H2O <-> N-acetyl-β-D-glucosamine(anhydrous)-N-acetylmuramate + L-alanyl-gamma-D-glutamyl-meso-diaminopimelate-D-alanine  (intracellular)
   Genes: MetaCyc_GJ8V_2156_MONOMER

530. MNXR56429_i, EC 3.1.3.3
   H(+) + serine zwitterion + phosphate <-> H(+) + O-phosphonatooxyserine(2-) + H2O  (intracellular)
   Genes: MetaCyc_GJ8V_1956_MONOMER

531. RXN-13908
   10-formyltetrahydrofolate-4a-carbinolamine: C20H21N7O8 <-> q-10-formyldihydrofolate: C20H19N7O7 + H2O  (intracellular)
   Genes: MetaCyc_GJ8V_1577_MONOMER

532. MNXR24544_i, EC 2.3.1.-
   a (R)-3-hydroxylignoceroyl-[acp] <-> a trans-tetracos-2-enoyl-[acp] + H2O  (intracellular)

533. MNXR24357_i
   2 H2O + (2,3-dihydroxybenzoylserine)3 <-> 3 N-(2,3-dihydroxybenzoyl)-L-serinate  (intracellular)
   Genes: MetaCyc_GJ8V_1827_MONOMER

534. MNXR1900_i
   3 H2O + enterobactin <-> 3 H(+) + 3 N-(2,3-dihydroxybenzoyl)-L-serinate  (intracellular)
   Genes: MetaCyc_GJ8V_1827_MONOMER

535. MNXR24494_i, EC 2.3.1.-
   a (R)-3-hydroxyarachidoyl-[acp] <-> a trans-eicos-2-enoyl-[acp] + H2O  (intracellular)

536. ATP:protein phosphotransferase (MNXR59119_i), EC 2.7.1.13, 2.7.11.1, 2.7.11.10, 2.7.11.11, 2.7.11.12, 2.7.11.13, 2.7.11.17, 2.7.11.21, 2.7.11.22, 2.7.11.24, 2.7.11.25, 2.7.11.30, 2.7.11.8, 2.7.11.9, 2.7.12.1, 2.7.12.2
   ATP + protein polypeptide chain <-> a phosphoprotein + ADP  (intracellular)
   Genes: MetaCyc_GJ8V_39_MONOMER or MetaCyc_GJ8V_40_MONOMER or MetaCyc_GJ8V_258_MONOMER or MetaCyc_GJ8V_762_MONOMER or MetaCyc_GJ8V_1781_MONOMER

537. MNXR61873_i, EC 3.1.1.29
   H2O + N-substituted aminoacyl-tRNA <-> an N-substituted amino acid + polynucleotide  (intracellular)
   Genes: MetaCyc_GJ8V_1543_MONOMER or MetaCyc_GJ8V_1544_MONOMER

538. MNXR62606_i, EC 3.1.1.29
   H2O + Asn-tRNA(Asn) <-> 2 H(+) + L-asparagine zwitterion + tRNA(Asn)  (intracellular)
   Genes: MetaCyc_GJ8V_1543_MONOMER or MetaCyc_GJ8V_1544_MONOMER

539. MNXR24434_i, EC 3.1.3.12
   trehalose-trans-methoxy-mono-mycolate + phosphate <-> 6-O-trans-methoxy-mycolyl-trehalose-6-phosphate + H2O  (intracellular)
   Genes: MetaCyc_GJ8V_336_MONOMER

540. MNXR24433_i, EC 3.1.3.12
   trehalose-cis-methoxy-mono-mycolate + phosphate <-> 6-O-cis-methoxy-mycolyl-trehalose-6-phosphate + H2O  (intracellular)
   Genes: MetaCyc_GJ8V_336_MONOMER

541. MNXR24436_i, EC 3.1.3.12
   trehalose-trans-keto-mono-mycolate + phosphate <-> 6-O-trans-keto-mycolyl-trehalose-6-phosphate + H2O  (intracellular)
   Genes: MetaCyc_GJ8V_336_MONOMER

542. MNXR24435_i, EC 3.1.3.12
   trehalose-cis-keto-mono-mycolate + phosphate <-> 6-O-cis-keto-mycolyl-trehalose-6-phosphate + H2O  (intracellular)
   Genes: MetaCyc_GJ8V_336_MONOMER

543. MNXR9190_i, EC 5.4.99.25
   a tRNA pseudouridine55 <-> a tRNA uridine55  (intracellular)
   Genes: MetaCyc_GJ8V_104_MONOMER or MetaCyc_GJ8V_910_MONOMER or MetaCyc_GJ8V_1439_MONOMER

544. MNXR62348_i, EC 3.4.16.4
   a peptidoglycan dimer (meso-diaminopimelate containing) + 2 H2O <-> a peptidoglycan with D,D cross-links (meso-diaminopimelate containing) + 2 D-alanine zwitterion + Undecaprenyl diphosphate  (intracellular)
   Genes: MetaCyc_GJ8V_773_MONOMER

545. MNXR62356_i, EC 3.4.16.-
   H(+) + a peptidoglycan tetramer with L,D cross-links (L-lys-D-Asn-L-Lys) + 4 D-alanine zwitterion + Undecaprenyl diphosphate <-> 2 a peptidoglycan dimer (tetrapeptide) + 3 H2O  (intracellular)

546. MNXR35070_i, EC 3.4.17.14
   D-alanine zwitterion + UDP-N-acetylmuramoyl-L-alanyl-γ-D-glutamyl-L-lysyl-D-alanine <-> UDP-N-acetylmuramoyl-L-alanyl-gamma-D-glutamyl-L-lysyl-D-alanyl-D-alanine(3-) + H2O  (intracellular)

547. MNXR36198_i, EC 2.7.8.13
   UDP-N-acetylmuramoyl-L-alanyl-gamma-D-glutamyl-L-lysyl-D-alanyl-D-alanine(3-) + ditrans,octacis-undecaprenyl phosphate <-> undecaprenyldiphosphonato-N-acetylmuramoyl-L-alanyl-D-gamma-glutamyl-L-lysyl-D-alanyl-D-alanine + UMP(2-)  (intracellular)
   Genes: MetaCyc_GJ8V_776_MONOMER

548. MNXR62269_i, EC 2.7.8.-
   UDP-N-acetylmuramoyl-L-alanyl-D-glutamyl-6-carboxy-L-lysyl-D-alanyl-D-alanine + trans,octacis-decaprenyl phosphate <-> N-acetylmuramoyl-pentapeptide-diphospho-decaprenol + UMP(2-)  (intracellular)
   Genes: MetaCyc_GJ8V_776_MONOMER

549. MNXR62270_i, EC 2.4.1.227
   H(+) + N-acetylglucosamine--N-acetylmuramyl-(pentapeptide) pyrophosphoryl-decaprenol + UDP <-> N-acetylmuramoyl-pentapeptide-diphospho-decaprenol + UDP-N-acetyl-alpha-D-glucosamine(2-)  (intracellular)
   Genes: MetaCyc_GJ8V_779_MONOMER

550. MNXR62354_i, EC 2.4.1.227
   H(+) + N-acetylmuramoyl-L-alanyl-D-glutamyl-L-lysyl-D-alanine-diphosphoundecaprenyl-N-acetylglucosamine + UDP <-> N-acetylmuramoyl-L-alanyl-γ-D-glutamyl-L-lysyl- D-alanyl-diphosphoundecaprenol + UDP-N-acetyl-alpha-D-glucosamine(2-)  (intracellular)
   Genes: MetaCyc_GJ8V_779_MONOMER

551. MNXR37391_i, EC 2.7.8.13
   ditrans,octacis-undecaprenyl phosphate + UDP-N-acetylmuramoyl-L-alanyl-γ-D-glutamyl-L-lysyl-D-alanine <-> N-acetylmuramoyl-L-alanyl-γ-D-glutamyl-L-lysyl- D-alanyl-diphosphoundecaprenol + UMP(2-)  (intracellular)
   Genes: MetaCyc_GJ8V_776_MONOMER

552. MNXR26369_i, EC 6.3.2.10
   H(+) + UDP-N-acetylmuramoyl-L-alanyl-gamma-D-glutamyl-L-lysyl-D-alanyl-D-alanine(3-) + ADP + phosphate <-> ATP + D-alanyl-D-alanine + UDP-N-acetylmuramoyl-L-alanyl-D-gamma-glutamyl-L-lysine(3-)  (intracellular)
   Genes: MetaCyc_GJ8V_775_MONOMER

553. MNXR21182_i
   4 H2O + 2 a peptidoglycan dimer (mycobacteria) <-> H(+) + a peptidoglycan with D,D cross-links (mycobacteria) + 4 D-alanine zwitterion + ω, mono-trans,octa-cis-decaprenyl diphosphate  (intracellular)
   Genes: MetaCyc_GJ8V_2031_MONOMER

554. MNXR21372_i, EC 2.4.1.-
   H(+) + ω, mono-trans,octa-cis-decaprenyl diphosphate + a peptidoglycan dimer (mycobacteria) <-> 2 N-acetylglucosamine--N-acetylmuramyl-(pentapeptide) pyrophosphoryl-decaprenol  (intracellular)
   Genes: MetaCyc_GJ8V_2031_MONOMER

555. MNXR21181_i
   4 H2O + 2 a peptidoglycan dimer (mycobacteria) <-> H(+) + a peptidoglycan with L,D cross-links (mycobacteria) + 4 D-alanine zwitterion + ω, mono-trans,octa-cis-decaprenyl diphosphate  (intracellular)
   Genes: MetaCyc_GJ8V_535_MONOMER

556. MNXR61525_i, EC 2.4.1.129
   undecaprenyldiphosphonato-N-acetyl-(N-acetylglucosaminyl)muramoyl-L-alanyl-gamma-D-glutamyl-L-lysyl-D-alanyl-D-alanine + peptidoglycan <-> peptidoglycan + Undecaprenyl diphosphate  (intracellular)
   Genes: MetaCyc_GJ8V_2130_MONOMER

557. MNXR61699_i, EC 3.2.1.17
   H2O + peptidoglycan <-> N-acetyl-D-glucosamine + a peptidoglycan with cleaved N-acetyl-glucosamine  (intracellular)
   Genes: MetaCyc_GJ8V_87_MONOMER

558. MNXR63920_i, EC 2.4.1.129
   H(+) + a peptidoglycan dimer (meso-diaminopimelate containing) + Undecaprenyl diphosphate <-> 2 N-acetylmuramoyl-L-alanyl-D-glutamyl-meso-2,6-diaminopimelyl-D-alanyl-D-alanine-diphosphoundecaprenyl-N-acetylglucosamine  (intracellular)
   Genes: MetaCyc_GJ8V_2031_MONOMER

559. MNXR37313_i
   beta-D-glucose 1-phosphate(2-) <-> alpha-D-glucose 1-phosphate(2-)  (intracellular)

560. MNXR37629_i, EC 2.4.1.1
   a long-linear glucan + phosphate <-> a long-linear glucan + alpha-D-glucose 1-phosphate(2-)  (intracellular)
   Genes: MetaCyc_GJ8V_1311_MONOMER

561. MNXR22483_i, EC 2.4.1.25
   a long-linear glucan + alpha-D-glucose <-> a short glucan  (intracellular)
   Genes: MetaCyc_GJ8V_621_MONOMER

562. MNXR22480_i, EC 3.2.1.1
   H2O + a long-linear glucan <-> a short glucan  (intracellular)
   Genes: MetaCyc_GJ8V_1374_MONOMER

563. MNXR37145_i, EC 2.4.1.1
   alpha-maltotetraose + alpha-D-glucose 1-phosphate(2-) <-> glycogen + phosphate  (intracellular)
   Genes: MetaCyc_GJ8V_1311_MONOMER

564. MNXR61973_i, EC 2.4.1.1
   limit dextrin + alpha-D-glucose 1-phosphate(2-) <-> glycogen + phosphate  (intracellular)
   Genes: MetaCyc_GJ8V_1311_MONOMER

565. MNXR63227_i, EC 3.2.1.68
   H2O + glycogen <-> linear maltodextrin  (intracellular)
   Genes: MetaCyc_GJ8V_809_MONOMER

566. 1,4-alpha-D-Glucan:orthophosphate alpha-D-glucosyltransferase (MNXR59286_i), EC 2.4.1.1
   linear maltodextrin + phosphate <-> linear maltodextrin + alpha-D-glucose 1-phosphate(2-)  (intracellular)
   Genes: MetaCyc_GJ8V_1311_MONOMER

567. MNXR62566_i, EC 2.4.1.25
   linear maltodextrin + alpha-D-glucose <-> linear maltodextrin + beta-maltose  (intracellular)
   Genes: MetaCyc_GJ8V_621_MONOMER

568. MNXR62565_i, EC 3.2.1.-
   starch + H2O <-> D-glucopyranose + linear maltodextrin + beta-maltose  (intracellular)
   Genes: MetaCyc_GJ8V_1374_MONOMER

569. MNXR61837_i, EC 5.4.99.15
   linear maltodextrin <-> a maltooligosyl-trehalose  (intracellular)
   Genes: MetaCyc_GJ8V_807_MONOMER

570. MNXR61690_i, EC 3.2.1.141
   alpha,alpha-trehalose + linear maltodextrin <-> a maltooligosyl-trehalose  (intracellular)
   Genes: MetaCyc_GJ8V_1374_MONOMER or MetaCyc_GJ8V_802_MONOMER

571. MNXR39730_i, EC 2.4.1.25
   beta-D-glucose + alpha-maltotetraose <-> alpha-maltotriose + beta-maltose  (intracellular)
   Genes: MetaCyc_GJ8V_621_MONOMER

572. MNXR61672_i, EC 3.2.1.1
   starch + H2O <-> glucose + beta-maltose  (intracellular)
   Genes: MetaCyc_GJ8V_1374_MONOMER

573. MNXR39720_i, EC 3.2.1.20
   H2O + alpha-maltotriose <-> beta-maltose + alpha-D-glucose  (intracellular)

574. MNXR63885_i, EC 2.4.1.1
   phosphate + alpha-D-glucose <-> alpha-D-glucose 1-phosphate(2-) + alpha-D-glucose  (intracellular)
   Genes: MetaCyc_GJ8V_1311_MONOMER

575. MNXR61734_i, EC 3.2.1.1, 3.2.1.98
   H2O + alpha-D-glucose <-> alpha-maltohexaose + alpha-D-glucose  (intracellular)
   Genes: MetaCyc_GJ8V_1374_MONOMER

576. MNXR61869_i, EC 3.2.1.1
   H2O + alpha-D-glucose <-> alpha-maltopentaose + alpha-D-glucose  (intracellular)
   Genes: MetaCyc_GJ8V_1374_MONOMER

577. MNXR63373_i, EC 2.4.1.18
   alpha-D-glucose <-> starch  (intracellular)
   Genes: MetaCyc_GJ8V_1375_MONOMER

578. MNXR22478_i, EC 3.2.1.1
   starch + H2O <-> a large-branched glucan  (intracellular)
   Genes: MetaCyc_GJ8V_1374_MONOMER

579. MNXR61970_i, EC 2.4.1.18
   alpha-D-glucose <-> glycogen  (intracellular)
   Genes: MetaCyc_GJ8V_1375_MONOMER

580. MNXR22897_i, EC 2.4.1.18
   glycogen <-> a glucosylated glycogenin  (intracellular)
   Genes: MetaCyc_GJ8V_1375_MONOMER

581. MNXR37839_i, EC 2.4.1.1
   alpha-D-glucose 1-phosphate(2-) <-> a debranched limit dextrin + phosphate  (intracellular)
   Genes: MetaCyc_GJ8V_1311_MONOMER

582. MNXR63884_i, EC 3.2.1.33
   H2O + limit dextrin <-> alpha-maltotetraose + a debranched limit dextrin  (intracellular)
   Genes: MetaCyc_GJ8V_809_MONOMER

583. MNXR39737_i, EC 2.4.1.1
   alpha-maltotriose + alpha-D-glucose 1-phosphate(2-) <-> alpha-maltotetraose + phosphate  (intracellular)
   Genes: MetaCyc_GJ8V_1311_MONOMER

584. MNXR37560_i, EC 2.4.1.1
   a linear malto-oligosaccharide + phosphate <-> a linear malto-oligosaccharide + alpha-D-glucose 1-phosphate(2-)  (intracellular)
   Genes: MetaCyc_GJ8V_1311_MONOMER

585. D-Glucose-1-phosphate phosphohydrolase (MNXR33042_i), EC 3.1.3.10
   H2O + alpha-D-glucose 1-phosphate(2-) <-> D-glucopyranose + phosphate  (intracellular)

586. MNXR62592_i, EC 2.4.1.25
   alpha-maltotriose + glucan <-> D-glucopyranose + glucan  (intracellular)
   Genes: MetaCyc_GJ8V_621_MONOMER

587. MNXR24194_i, EC 5.99.1.-
   a DNA segment <-> a DNA segment in reverse orientation  (intracellular)
   Genes: MetaCyc_GJ8V_906_MONOMER or MetaCyc_GJ8V_984_MONOMER or MetaCyc_GJ8V_1158_MONOMER or MetaCyc_GJ8V_1219_MONOMER

588. MNXR8754_i, EC 5.1.3.3, 5.1.3.-
   beta-D-galactose <-> alpha-D-galactose  (intracellular)
   Genes: MetaCyc_GJ8V_293_MONOMER

589. MNXR20373_i, EC 2.7.1.6
   H(+) + alpha-D-galactose 1-phosphate(2-) + ADP <-> ATP + alpha-D-galactose  (intracellular)
   Genes: MetaCyc_GJ8V_297_MONOMER

590. MNXR62226_i, EC 4.1.2.25
   glycolaldehyde + 2-amino-6-(hydroxymethyl)-7,8-dihydropteridin-4-ol <-> 7,8-dihydromonapterin  (intracellular)
   Genes: MetaCyc_GJ8V_287_MONOMER

591. MNXR22956_i, EC 4.2.1.17
   a cis-2-enoyl-CoA + H2O <-> a (3R)-3-hydroxyacyl-CoA  (intracellular)
   Genes: MetaCyc_GJ8V_408_MONOMER or MetaCyc_GJ8V_447_MONOMER or MetaCyc_GJ8V_1509_MONOMER or MetaCyc_GJ8V_1551_MONOMER or MetaCyc_GJ8V_2073_MONOMER

592. MNXR63918_i, EC 3.1.2.-
   H2O + 3-trans,5-cis-tetradecadienoyl-CoA <-> H(+) + CoA + 3-trans,5-cis-tetradecadienoate  (intracellular)
   Genes: MetaCyc_GJ8V_1094_MONOMER

593. MNXR21330_i, EC 4.2.1.17
   H2O + 4-coumaroyl-CoA <-> 3-(4-hydroxyphenyl)-3-hydroxy-propionyl-CoA  (intracellular)
   Genes: MetaCyc_GJ8V_408_MONOMER or MetaCyc_GJ8V_447_MONOMER or MetaCyc_GJ8V_1509_MONOMER or MetaCyc_GJ8V_1551_MONOMER or MetaCyc_GJ8V_2073_MONOMER

594. MNXR63102_i, EC 3.2.1.21
   H2O + (R)-4-hydroxymandelonitrile beta-D-glucoside <-> beta-D-glucose + hydrogen cyanide + 4-hydroxybenzaldehyde  (intracellular)
   Genes: MetaCyc_GJ8V_964_MONOMER

595. MNXR19557_i, EC 2.7.1.63
   beta-D-glucose + long chain polyphosphate <-> beta-D-glucose 6-phosphate(2-) + long chain polyphosphate  (intracellular)
   Genes: MetaCyc_GJ8V_1128_MONOMER

596. MNXR20341_i, EC 3.6.1.11
   H2O + long chain polyphosphate <-> long chain polyphosphate + phosphate  (intracellular)
   Genes: MetaCyc_GJ8V_1527_MONOMER or MetaCyc_GJ8V_1961_MONOMER

597. MNXR19791_i, EC 3.2.1.74
   beta-D-glucose + a 1,4-β-D-glucan <-> a 1,4-β-D-glucan  (intracellular)
   Genes: MetaCyc_GJ8V_964_MONOMER

598. MNXR23025_i, EC 3.2.1.21
   H2O + cis-beta-D-glucosyl-2-hydroxycinnamate <-> beta-D-glucose + cis-2-coumarate  (intracellular)
   Genes: MetaCyc_GJ8V_964_MONOMER

599. MNXR63103_i, EC 3.2.1.21
   H2O + linustatin <-> beta-D-glucose + linamarin  (intracellular)
   Genes: MetaCyc_GJ8V_964_MONOMER

600. cellobiose glucohydrolase (MNXR10073_i), EC 3.2.1.108, 3.2.1.21, 3.2.1.74
   2 beta-D-glucose <-> beta-cellobiose + H2O  (intracellular)
   Genes: MetaCyc_GJ8V_964_MONOMER

601. MNXR63104_i, EC 3.2.1.21
   H2O + neolinustatin <-> beta-D-glucose + lotaustralin  (intracellular)
   Genes: MetaCyc_GJ8V_964_MONOMER

602. MNXR49061_i, EC 3.2.1.21
   beta-D-glucose + a non glucosylated glucose acceptor <-> beta-D-glucoside + H2O  (intracellular)
   Genes: MetaCyc_GJ8V_964_MONOMER

603. MNXR63919_i
   3-trans,5-cis-tetradecadienoyl-CoA <-> 2-trans,5-cis-tetradecadienoyl-CoA  (intracellular)

604. MNXR24269_i
   H2O + 2-trans,5-cis-tetradecadienoyl-CoA <-> 3-hydroxy-5-cis-tetradecenoyl-CoA  (intracellular)

605. MNXR20028_i, EC 4.2.99.18
   a 3'-terminal unsaturated sugar + a 5'-phosphopolynucleotide <-> a DNA containing abasic site  (intracellular)
   Genes: MetaCyc_GJ8V_2025_MONOMER

606. MNXR24138_i, EC 4.2.99.18
   a DNA containing a apyrimidinic site <-> a damaged DNA pyrimidine  (intracellular)
   Genes: MetaCyc_GJ8V_2025_MONOMER

607. alpha,alpha'-trehalose-6-mycolate:alpha,alpha'-trehalose-6-mycolate 6'-mycolyltransferase (MNXR17205_i), EC 2.3.1.122
   alpha,alpha-trehalose + alpha,alpha'-trehalose 6,6'-bismycolate <-> 2 alpha,alpha'-trehalose 6-mycolate  (intracellular)
   Genes: MetaCyc_GJ8V_139_MONOMER or MetaCyc_GJ8V_140_MONOMER or MetaCyc_GJ8V_1990_MONOMER

608. MNXR24432_i, EC 3.1.3.12
   alpha,alpha'-trehalose 6-mycolate + phosphate <-> 6-O-mycolyl-trehalose-6-phosphate + H2O  (intracellular)
   Genes: MetaCyc_GJ8V_336_MONOMER

609. MNXR63873_i, EC 2.7.7.-
   single-stranded DNA <-> a short RNA Segment  (intracellular)
   Genes: MetaCyc_GJ8V_655_MONOMER

610. MNXR24324_i, EC 3.1.13.1
   AMP + RNase II substrate with no poly-A tail <-> RNase II poly-A substrate mRNA  (intracellular)
   Genes: MetaCyc_GJ8V_645_MONOMER or MetaCyc_GJ8V_653_MONOMER

611. MNXR37688_i, EC 6.2.1.26
   ADP + phosphate + 4-(2'-carboxyphenyl)-4-oxobutyryl-CoA <-> CoA + 2-succinatobenzoate + ATP  (intracellular)
   Genes: MetaCyc_GJ8V_1929_MONOMER

612. MNXR61487_i, EC 2.1.1.63
   a DNA containing 6-O-methylguanine + peptidyl-cysteine <-> DNA (without 6-O-methylguanine) + a protein-S-methyl-L-cysteine  (intracellular)
   Genes: MetaCyc_GJ8V_194_MONOMER

613. MNXR48354_i, EC 5.4.99.12
   a tRNA pseudouridine38-40 <-> a tRNA uridine38-40  (intracellular)
   Genes: MetaCyc_GJ8V_1804_MONOMER

614. MNXR22022_i, EC 3.1.1.1
   H2O + benzyl-6-hydroxy-2-cyclohexene-on-oyl <-> H(+) + benzyl alcohol + 6-hydroxy-2-cyclohexen-one-carboxylate  (intracellular)
   Genes: MetaCyc_GJ8V_618_MONOMER or MetaCyc_GJ8V_331_MONOMER or MetaCyc_GJ8V_1416_MONOMER

615. MNXR22021_i, EC 3.1.1.1
   H2O + salicyl-6-hydroxy-2-cyclohexene-on-oyl <-> H(+) + salicyl alcohol + 6-hydroxy-2-cyclohexen-one-carboxylate  (intracellular)
   Genes: MetaCyc_GJ8V_618_MONOMER or MetaCyc_GJ8V_331_MONOMER or MetaCyc_GJ8V_1416_MONOMER

616. MNXR62778_i
   H(+) + H2O + N-methylmyosmine <-> H(+) + pseudooxynicotine  (intracellular)

617. MNXR62773_i
   4 H(+) + Blue pigment <-> 2 6,3-dihydroxy-2-pyridinone  (intracellular)

618. MNXR62775_i
   H2O + 6,3-dihydroxy-2-pyridinone <-> 2-oxoglutaramate  (intracellular)

619. MNXR62774_i
   H(+) + 6,3-dihydroxy-2-pyridinone <-> 6,3-dihydroxy-2-pyridinone  (intracellular)

620. MNXR24216_i, EC 3.2.2.20
   3-methyladenine + a DNA containing a purinic site <-> a DNA with alkylated adenine + H2O  (intracellular)
   Genes: MetaCyc_GJ8V_77_MONOMER

621. MNXR20792_i
   (S)-4,5-dihydroxypentane-2,3-dione <-> (2S,4S)-2-methyl-2,4-dihydroxydihydrofuran-3-one  (intracellular)

622. MNXR20794_i
   H2O + (2S,4S)-2-methyl-2,4-dihydroxydihydrofuran-3-one <-> (2S,4S)-2-methyl-2,3,3,4-tetrahydroxytetrahydrofuran  (intracellular)

623. MNXR61838_i, EC 5.99.1.3
   ATP + double-stranded DNA <-> a negatively supercoiled DNA + ADP + phosphate  (intracellular)
   Genes: MetaCyc_GJ8V_5_MONOMER or MetaCyc_GJ8V_11_MONOMER

624. MNXR20040_i, EC 5.99.1.2
   a negatively supercoiled DNA <-> a relaxed DNA  (intracellular)
   Genes: MetaCyc_GJ8V_2008_MONOMER

625. MNXR62124_i
   (S)-4,5-dihydroxypentane-2,3-dione <-> (2R,4S)-2-methyl-2,4-dihydroxydihydrofuran-3-one  (intracellular)

626. MNXR62125_i
   H2O + (2R,4S)-2-methyl-2,4-dihydroxydihydrofuran-3-one <-> (2R,4S)-2-methyltetrahydrofuran-2,3,3,4-tetrol  (intracellular)

627. MNXR21669_i, EC 4.2.1.-
   H2O + 5-chloro-4-hydroxy-2-oxopentanoate <-> 5-chloro-5-deoxy-D-ribonate  (intracellular)
   Genes: MetaCyc_GJ8V_1348_MONOMER

628. MNXR21666_i
   H(+) + 5-chloro-5-deoxy-D-ribonate <-> 5-chloro-5-deoxy-D-ribono-γ-lactone + H2O  (intracellular)

629. MNXR20666_i, EC 3.1.3.48
   H2O + a protein-L-tyrosine phosphate <-> a [protein]-L-tyrosine + phosphate  (intracellular)
   Genes: MetaCyc_GJ8V_693_MONOMER

630. BIOMASS_REACTION
   glycine + L-tyrosine zwitterion + L-aspartate(1-) + L-lysinium(1+) + L-threonine zwitterion + L-isoleucine zwitterion + L-leucine zwitterion + L-valine zwitterion + L-argininium(1+) + L-asparagine zwitterion + glutamate(1-) + L-glutamine zwitterion + L-proline + L-histidine zwitterion + L-alanine zwitterion + L-serine + L-cysteine zwitterion + L-methionine zwitterion + L-phenylalanine + L-tryptophan zwitterion + AMP + GMP(3-) + CMP + UMP(2-) + dAMP + dGMP(2-) + dCMP(2-) + dTMP + glycogen + ATP -> ADP + phosphate + biomass  (biomass)

631. MNXR19827_i, EC 3.4.11.-, 3.4.11.2, 3.4.21.-
   polypeptide <-> 2 polypeptide  (intracellular)
   Genes: MetaCyc_GJ8V_1578_MONOMER or MetaCyc_GJ8V_2022_MONOMER

632. MNXR15570_i, EC 5.3.3.-
   2-oxohept-3-enedioate <-> 2-oxohept-3-enedioate  (intracellular)
   Genes: MetaCyc_GJ8V_318_MONOMER or MetaCyc_GJ8V_1331_MONOMER

633. MNXR62005_i, EC 2.7.1.69
   3'-phospho-L-histidine + alpha-lactose <-> lactose 6-phosphate + a [protein]-L-histidine  (intracellular)
   Genes: MetaCyc_GJ8V_212_MONOMER

634. MNXR61950_i, EC 2.7.1.69
   H2O + a [protein]-L-histidine + D-fructofuranose 1-phosphate(2-) <-> keto-D-fructose + 3'-phospho-L-histidine  (intracellular)
   Genes: MetaCyc_GJ8V_212_MONOMER